Model Exported from COBRA Toolbox (emilpaulitz/PCM): lysine synthesis
Organism: an organism or community that the file does not name
3 reactions and 6 genes.

reaction | equation | compartment | EC | gene rule | PMID
Tetrahydrodipicolinate synthase | Pyruvate + Aspartate 4-semialdehyde -> H2O, water + H+, proton + (2S,4S)-4-Hydroxy-2,3,4,5-tetrahydrodipicolinate | chloroplast | 4.3.3.7 | lcl_SMMG02000009.1_prot_KAA3462175.1_2652 | -
DAP aminotransferase | H2O, water + Glutamate + H+, proton + 2,3,4,5-Tetrahydrodipicolinate -> alpha-Ketoglutarate, 2-Oxoglutarate + Diaminopimelate | chloroplast | 2.6.1.83 | EPI10_004452 or lcl_SMMG02000002.1_prot_KAA3482187.1_66 | -
DAP decarboxylase | H+, proton + meso-Diaminopimelate -> CO2, carbon dioxide + Lysine | chloroplast | 4.1.1.20 | EPI10_009981 or EPI10_029334 or lcl_SMMG02000009.1_prot_KAA3462891.1_3386 | -